Vitamin B6 metabolism in Coxiella burnetii (strain Dugway 5J108-111)
Subsystem of Path2Models BMID000000141532, a genome-scale metabolic model of Coxiella burnetii (strain Dugway 5J108-111). It holds 14 reactions and 11 genes.
The model assigns no subsystems; reactions are grouped by the KEGG pathway of their KEGG reaction, so a group may be only a fragment of its pathway. Arrows are two-way because the pipeline did not curate directions.

1. Pyridoxamine-5'-phosphate:oxygen oxidoreductase (deaminating) (MNXR4532_i), EC 1.4.3.5
   H2O + pyridoxamine 5'-phosphate(1-) + dioxygen <-> NH4(+) + pyridoxal 5'-phosphate + hydrogen peroxide  (intracellular)
   Genes: CBUD_1146 or MetaCyc_GJTP_1214_MONOMER

2. Pyridoxamine:oxygen oxidoreductase (deaminating) (MNXR14875_i), EC 1.4.3.5
   H2O + dioxygen + pyridoxaminium(1+) <-> NH4(+) + hydrogen peroxide + pyridoxal  (intracellular)
   Genes: CBUD_1146

3. Pyridoxine:oxygen oxidoreductase (deaminating) (MNXR4540_i), EC 1.1.3.12, 1.4.3.5
   dioxygen + pyridoxine <-> hydrogen peroxide + pyridoxal  (intracellular)
   Genes: CBUD_1146

4. Pyridoxine:NADP+ 4-oxidoreductase (MNXR6914_i), EC 1.1.1.65
   H(+) + pyridoxal + NADPH <-> pyridoxine + NADP(+)  (intracellular)
   Genes: CBUD_1146

5. ATP:pyridoxine 5'-phosphotransferase (MNXR4539_i), EC 2.7.1.-, 2.7.1.35
   H(+) + pyridoxine 5'-phosphate(2-) + ADP <-> ATP + pyridoxine  (intracellular)

6. ATP:pyridoxal 5'-phosphotransferase (MNXR4538_i), EC 2.7.1.35
   H(+) + pyridoxal 5'-phosphate + ADP <-> ATP + pyridoxal  (intracellular)

7. Pyridoxine 5-phosphate:oxygen oxidoreductase (MNXR4138_i), EC 1.4.3.5
   dioxygen + pyridoxine 5'-phosphate(2-) <-> pyridoxal 5'-phosphate + hydrogen peroxide  (intracellular)
   Genes: CBUD_1146 or MetaCyc_GJTP_1214_MONOMER

8. pyridoxine 5'-phosphate synthase (MNXR8716_i), EC 2.6.99.2
   H(+) + 2 H2O + pyridoxine 5'-phosphate(2-) + phosphate <-> 3-ammonio-2-oxopropyl phosphate(1-) + 1-deoxy-D-xylulose 5-phosphate(2-)  (intracellular)
   Genes: CBUD_0488 or MetaCyc_GJTP_522_MONOMER

9. R07406 (MNXR60406_i), EC 1.1.1.262
   2 H(+) + (2S)-2-amino-3-oxo-4-(phosphonatooxy)butanoate <-> 3-ammonio-2-oxopropyl phosphate(1-) + CO(2)  (intracellular)

10. ATP:pyridoxal 5'-phosphotransferase (MNXR4534_i), EC 2.7.1.35
   H(+) + pyridoxamine 5'-phosphate(1-) + ADP <-> ATP + pyridoxaminium(1+)  (intracellular)

11. NAD-dependent threonine 4-phosphate dehydrogenase (MNXR56517_i), EC 1.1.1.262
   2 H(+) + NADH(2-) + (2S)-2-amino-3-oxo-4-(phosphonatooxy)butanoate <-> 4-(phosphonooxy)-L-threonine + NAD(+)  (intracellular)
   Genes: CBUD_2078 or MetaCyc_GJTP_2187_MONOMER

12. 4-phospho-D-erythronate:NAD+ 2-oxidoreductase (MNXR4160_i), EC 1.1.1.290
   H(+) + NADH(2-) + (R)-3-hydroxy-2-oxo-4-(phosphonatoooxy)butanoate <-> 4-O-phosphonato-D-erythronate(3-) + NAD(+)  (intracellular)
   Genes: CBUD_0041 or MetaCyc_GJTP_41_MONOMER

13. D-erythrose 4-phosphate:NAD+ oxidoreductase (MNXR1822_i), EC 1.2.1.72
   H2O + D-erythrose 4-phosphate(2-) + NAD(+) <-> 2 H(+) + NADH(2-) + 4-O-phosphonato-D-erythronate(3-)  (intracellular)
   Genes: MetaCyc_GJTP_242_MONOMER

14. O-Phospho-4-hydroxy-L-threonine:2-oxoglutarate aminotransferase (MNXR32039_i), EC 2.6.1.52
   2-oxoglutarate + 4-(phosphonooxy)-L-threonine <-> (R)-3-hydroxy-2-oxo-4-(phosphonatoooxy)butanoate + L-glutamate  (intracellular)
   Genes: CBUD_1538 or MetaCyc_GJTP_1623_MONOMER